AGORA2 Escherichia coli MS 145 7: Terpenoid backbone biosynthesis
Organism: Escherichia coli MS 145 7
20 reactions and 16 genes.

1. 1-deoxy-D-xylulose 5-phosphate synthase, EC 4.1.3.37
   Glyceraldehyde 3-phosphate + H+ + Pyruvate → CO2 + 1-deoxy-D-xylulose 5-phosphate  (cytosol)
   Genes: 679204.3.1987.peg

2. 1-deoxy-D-xylulose reductoisomerase, reversible, EC 1.1.1.267
   1-deoxy-D-xylulose 5-phosphate + H+ + NADPH ⇌ 2-C-methyl-D-erythritol 4-phosphate + NADP+  (cytosol)
   Genes: HMPREF9348_RS08755 or WP_000811923.1

3. 2-C-methyl-D-erythritol 4-phosphate cytidylyltransferase, EC 2.7.7.60
   2-C-methyl-D-erythritol 4-phosphate + CTP + H+ → 4-(cytidine 5-diphospho)-2-C-methyl-D-erythritol + Diphosphate  (cytosol)
   Genes: WP_000246138.1 or HMPREF9348_RS13775

4. 4-(cytidine 5-diphospho)-2-C-methyl-D-erythritol kinase, EC 2.7.1.148
   4-(cytidine 5-diphospho)-2-C-methyl-D-erythritol + ATP → 2-phospho-4-(cytidine 5-diphospho)-2-C-methyl-D-erythritol + ADP + H+  (cytosol)
   Genes: HMPREF9348_RS17905

5. 2-C-methyl-D-erythritol 2,4-cyclodiphosphate synthase, EC 4.6.1.12
   2-phospho-4-(cytidine 5-diphospho)-2-C-methyl-D-erythritol → 2-C-methyl-D-erythritol 2,4-cyclodiphosphate + CMP  (cytosol)
   Genes: HMPREF9348_RS13780 or WP_001219242.1

6. 2C-methyl-D-erythritol 2,4 cyclodiphosphate dehydratase, EC 1.17.7.1
   2-C-methyl-D-erythritol 2,4-cyclodiphosphate + NADH → 1-hydroxy-2-methyl-2-(E)-butenyl 4-diphosphate + H2O + NAD+  (cytosol)
   Genes: HMPREF9348_RS17285

7. 1-hydroxy-2-methyl-2-(E)-butenyl 4-diphosphate reductase (dmpp), EC 1.17.1.2
   1-hydroxy-2-methyl-2-(E)-butenyl 4-diphosphate + H+ + NADH → Dimethylallyl diphosphate + H2O + NAD+  (cytosol)
   Genes: WP_001166405.1 or HMPREF9348_RS02495

8. Dimethylallyl-diphosphate:aspulvinone-E dimethylallyltransferase
   Aspulvinone E + 2 Dimethylallyl diphosphate ⇌ Aspulvinone H + 2 Diphosphate  (cytosol)
   Genes: HMPREF9348_RS11015

9. 4-hydroxy-3-methylbut-2-enyl diphosphate reductase (NADP), reversible, EC 1.17.1.2
   1-hydroxy-2-methyl-2-(E)-butenyl 4-diphosphate + H+ + NADPH ⇌ Dimethylallyl diphosphate + H2O + NADP+  (cytosol)
   Genes: HMPREF9348_RS02495 or WP_001166405.1

10. dimethylallyl-diphosphate:leachianone-G 2-dimethylallyltransferase
   Dimethylallyl diphosphate + Leachianone G ⇌ Diphosphate + Sophoraflavanone G  (cytosol)
   Genes: HMPREF9348_RS05975

11. dimethylallyl-diphosphate:naringenin 8-dimethylallyltransferase
   Dimethylallyl diphosphate + Naringenin ⇌ Flavaprenin + Diphosphate  (cytosol)
   Genes: HMPREF9348_RS07435

12. 1-hydroxy-2-methyl-2-(E)-butenyl 4-diphosphate reductase (ipdp), EC 1.17.1.2
   1-hydroxy-2-methyl-2-(E)-butenyl 4-diphosphate + H+ + NADH → H2O + Isopentenyl diphosphate + NAD+  (cytosol)
   Genes: WP_001166405.1 or HMPREF9348_RS02495

13. geranylgeranyltranstransferase, EC 2.5.1.81
   2-trans,6-trans,10-trans-geranylgeranyl diphosphate(3-) + Isopentenyl diphosphate → all-trans-Pentaprenyl diphosphate + Diphosphate  (cytosol)
   Genes: HMPREF9348_RS20265

14. trans-pentaprenyltranstransferase, EC 2.5.1.90
   Isopentenyl diphosphate + all-trans-Pentaprenyl diphosphate → all-trans-Hexaprenyl diphosphate + Diphosphate  (cytosol)
   Genes: HMPREF9348_RS20265

15. trans-hexaprenyltranstransferase, EC 2.5.1.30
   all-trans-Hexaprenyl diphosphate + Isopentenyl diphosphate → all-trans-Heptaprenyl diphosphate + Diphosphate  (cytosol)
   Genes: HMPREF9348_RS20265

16. all-trans-Heptaprenyltransferase, EC 2.5.1.90
   all-trans-Heptaprenyl diphosphate + Isopentenyl diphosphate → all-trans-Octaprenyl diphosphate + Diphosphate  (cytosol)
   Genes: HMPREF9348_RS20265

17. prenyl transferase, EC 2.5.1.30
   Farnesyl diphosphate + 4 Isopentenyl diphosphate → all-trans-Heptaprenyl diphosphate + 4 Diphosphate  (cytosol)

18. isopentenyl-diphosphateNAD(P)+ oxidoreductase, EC 1.17.1.2
   1-hydroxy-2-methyl-2-(E)-butenyl 4-diphosphate + H+ + NADPH → H2O + Isopentenyl diphosphate + NADP+  (cytosol)
   Genes: HMPREF9348_RS02495 or WP_001166405.1

19. S-prenyl-L-cysteine:oxygen oxidoreductase
   H2O + O2 + Prenyl-L-cysteine → L-cysteine + Hydrogen peroxide + Prenal  (cytosol)
   Genes: WP_001295196.1

20. solanesyl-diphosphate:4-hydroxybenzoate nonaprenyltransferase
   4-hydroxybenzoate + all-trans-Nonaprenyl diphosphate; solanesyl diphosphate ⇌ Nonaprenyl-4-hydroxybenzoate + Diphosphate  (cytosol)
   Genes: HMPREF9348_RS11015